L-citrulline degradation in an organism or community that the file does not name
Subsystem of bin_002 (David-Lee86/min-com-choc), a genome-scale metabolic model of an organism or community that the file does not name. It holds 3 reactions and 1 gene.

1. cyanase
   carbamate + 2 H+ => CO2 + ammonium  (cytosol)

2. ATP:carbamate phosphotransferase
   carbamate + ATP <=> carbamoyl phosphate + ADP  (cytosol)

3. Carbamoyl-phosphate:L-ornithine carbamoyltransferase
   L-ornithine + carbamoyl phosphate <=> H+ + L-citrulline + phosphate  (cytosol)
   Genes: bin_002_contig13_24802_25824_-